Organism: Saccharomyces cerevisiae S288C
Source: YMDB

Proteins
Probable 1-acyl-sn-glycerol-3-phosphate acyltransferase (SLC1, YDL052C, P33333); Glycerol-3-phosphate O-acyltransferase 1 (GPT1, YBL011W, P32784); Glycerol-3-phosphate O-acyltransferase 2 (GPT2, YKR067W, P36148); Lysophospholipid acyltransferase (ALE1, YOR175C, Q08548); CDP-diacylglycerol--glycerol-3-phosphate 3-phosphatidyltransferase (PGS1, YCL004W, P25578); Phosphatidate cytidylyltransferase (CDS1, YBR029C, P38221); Cardiolipin synthase (CRD1, YDL142C, Q07560); Lipase 5 (TGL5, YOR081C, Q12043); Lipase 4 (TGL4, YKR089C, P36165); Phosphatidylglycerophosphatase GEP4, mitochondrial (GEP4, YHR100C, P38812); Taz1p (N1NWI7); Cld1p (N1P9W4); Mitochondrial distribution and morphology protein 35 (MDM35, YKL053C-A, O60200); Mitochondrial distribution and morphology protein 10 (MDM10, YAL010C, P18409); Maintenance of mitochondrial morphology protein 1 (MMM1, YLL006W, P41800); Mitochondrial distribution and morphology protein 34 (MDM34, YGL219C, P53083); Phosphatidate cytidylyltransferase, mitochondrial (TAM41, YGR046W, P53230); Protein UPS1, mitochondrial (UPS1, YLR193C, Q05776); Lysophosphatidic acid:oleoyl-CoA acyltransferase 1 (LOA1, YPR139C, Q06508); Mitochondrial distribution and morphology protein 12 (MDM12, YOL009C, Q92328)

Metabolites
Coenzyme A; Glycerol 3-phosphate; Pyrophosphate; LPA(16:0/0:0); Cytidine triphosphate; Palmityl-CoA; Dihydroxyacetone phosphate; Cytidine monophosphate; NADPH; NADP; hexadec-2-enoyl-CoA; palmitoyl-CoA; hydron; water; phosphate; PA(16:0/16:1(9Z)); CL(10:0/15:0/20:0/25:1(9Z)); 1-MLCL(0:0/10:0/15:0/20:0); 2-MLCL(10:0/15:0/20:0/0:0); CDP-DG(10:0/15:0); CDP-DG(20:0/25:1(9Z)); PA(10:0/15:0); PGP(16:0/16:0); PG(16:0/16:0); Glycerone phosphate

Reactions of these enzymes among the pathway's metabolites
1. PA(10:0/15:0) + Hydrogen Ion + Cytidine triphosphate => Pyrophosphate + CDP-DG(10:0/15:0); enzyme: Phosphatidate cytidylyltransferase (CDS1), Phosphatidate cytidylyltransferase, mitochondrial (TAM41)
2. CDP-DG(10:0/15:0) + Glycerol 3-phosphate => PGP(16:0/16:0) + Hydrogen Ion + Cytidine monophosphate; enzyme: CDP-diacylglycerol--glycerol-3-phosphate 3-phosphatidyltransferase (PGS1)
3. PGP(16:0/16:0) + water => phosphate + PG(16:0/16:0); enzyme: Phosphatidylglycerophosphatase GEP4, mitochondrial (GEP4)
4. PG(16:0/16:0) + CDP-DG(20:0/25:1(9Z)) => Cytidine monophosphate + Hydrogen Ion + CL(10:0/15:0/20:0/25:1(9Z)); enzyme: Cardiolipin synthase (CRD1)
5. CL(10:0/15:0/20:0/25:1(9Z)) => 1-MLCL(0:0/10:0/15:0/20:0); enzyme: Cld1p (N1P9W4)
6. 2-MLCL(10:0/15:0/20:0/0:0) => CL(10:0/15:0/20:0/25:1(9Z)); enzyme: Taz1p (N1NWI7)

Pathway: Cardiolipin Biosynthesis CL(10:0/15:0/20:0/25:1(9Z)) (PW004860)